One subsystem of AGORA2 Ralstonia pickettii NBRC 102503, a genome-scale metabolic model of Ralstonia pickettii NBRC 102503, version 2.01: 7 reactions and 5 genes.

reaction | equation | compartment | EC | gene rule | PMID
Dihydropyrimidinase (5, 6-Dihydrouracil) | 5,6-dihydrouracil + H2O -> N-carbamoyl-beta-alaninate + H+ | cytosol | 3.5.2.2 | RP3_RS05525 | -
Dihydropyrimidinase (Dihydrothymine) | 5,6-dihydrothymine + H2O -> 3-Ureidoisobutyrate + H+ | cytosol | 3.5.2.2 | RP3_RS05525 | -
DUTP Diphosphatase | dUTP + H2O -> dUMP + H+ + Diphosphate | cytosol | 3.6.1.-, 3.6.1.23, 3.6.1.9 | RP3_RS09255 | -
5-Nucleotidase (dUMP) | dUMP + H2O -> Deoxyuridine + phosphate | cytosol | 3.1.3.5, 3.1.3.89 | RP3_RS07030 | -
pyrimidine nucleoside phosphorylase cytosine | cytosine + alpha-D-Ribose 1-phosphate <-> Cytidine + phosphate | cytosol | 2.4.2.2 | - | -
Thymidine Phosphorylase | phosphate + Thymidine <-> 2-Deoxy-D-ribose 1-phosphate + Thymine | cytosol | 2.4.2.2, 2.4.2.4 | RP3_RS12115 | -
P1,P4-Bis(5-nucleosyl)-tetraphosphate nucleotidohydrolase | H2O + P1,P4-Bis(5-uridyl) tetraphosphate; UppppU <-> 2 H+ + UMP + UTP | cytosol | 3.6.1.17 | RP3_RS04655 | -

Genes: RP3_RS05525, RP3_RS09255, RP3_RS07030, RP3_RS12115, RP3_RS04655

Subsystem: Pyrimidine catabolism